One subsystem of model_ppu4 (SystemsBioinformatics/pub-data), a genome-scale metabolic model of Pseudomonas putida KT2440: 4 reactions and 3 genes.

reaction | equation | compartment | EC | gene rule | PMID
R00344 (ATP+Pyruvate+HCO3-<=>ADP+Orthophosphate+Oxaloacetate) | Pyruvate + ATP + HCO3- <-> ADP + Oxaloacetate + Orthophosphate | C 00001 | - | PP_5347 | -
R02164 (Quinone+Succinate<=>Hydroquinone+Fumarate) | Succinate + Quinone <-> Fumarate + Hydroquinone | C 00001 | - | PP_4193 | -
R00621 (2-Oxoglutarate+Thiamindiphosphate<=>3-Carboxy-1-hydroxypropyl-ThPP+CO2) | 2-Oxoglutarate + Thiamin diphosphate <-> CO2 + 3-Carboxy-1-hydroxypropyl-ThPP | C 00001 | - | PP_4189 | -
R03316 (3-Carboxy-1-hydroxypropyl-ThPP+EnzymeN6-(lipoyl)lysine<=>[Dihydrolipoyllysine-residuesuccinyltransferase]S-succinyldihydrolipoyllysine+Thiamindiphosphate) | 3-Carboxy-1-hydroxypropyl-ThPP + Enzyme N6-(lipoyl)lysine <-> Thiamin diphosphate + [Dihydrolipoyllysine-residue succinyltransferase] S-succinyldihydrolipoyllysine | C 00001 | - | PP_4189 | -

Genes: PP_4189, PP_5347, PP_4193

Subsystem: Citrate cycle (TCA cycle)